Organism: Bos taurus
Category: Metabolite Pathway / Metabolic
Propagated by homology from SMP0017869

Summary
A triglyceride (TG, triacylglycerol, TAG, or triacylglyceride) is an ester derived from glycerol and three fatty acids. Triglycerides are the main constituents of body fat in humans and other animals, as well as vegetable fat. They are also present in the blood to enable the bidirectional transference of adipose fat and blood glucose from the liver, and are a major component of human skin oils. (Wikipedia) De novo biosynthesis of triglycerides is also known as the phosphatidic acid pathway, and it is mainly associated with the liver and adipose tissue. All membrane-localized enzymes are coloured dark green in the image. First, dihydroxyacetone phosphate (or glycerone phosphate) from glycolysis is used by the cytosolic enzyme glycerol-3-phosphate dehydrogenase [NAD(+)] to synthesize sn-glycerol 3-phosphate. Second, the mitochondrial outer membrane enzyme glycerol-3-phosphate acyltransferase esterifies an acyl-group to the sn-1 position of sn-glycerol 3-phosphate to form 1-acyl-sn-glycerol 3-phosphate (lysophosphatidic acid or LPA). The next three steps are localized to the endoplasmic reticulum membrane. The enzyme 1-acyl-sn-glycerol-3-phosphate acyltransferase converts LPA into phosphatidic acid (1,2-diacyl-sn-glycerol 3-phosphate) by esterifying an acyl-group to the sn-2 position of the glycerol backbone. Next, magnesium-dependent phosphatidate phosphatase catalyzes the conversion of phosphatidic acid into diacylglycerol. Last, the enzyme diacylglycerol O-acyltransferase synthesizes triacylglycerol from diacylglycerol and a fatty acyl-CoA.

Proteins
Glycerol-3-phosphate dehydrogenase [NAD(+)], cytoplasmic (GPD1, Q5EA88)

Metabolites
Coenzyme A; DG(16:0/20:1(11Z)/0:0); Dihydroxyacetone phosphate; Glycerol 3-phosphate; Gondoyl-CoA; Hydrogen Ion; LysoPA(16:0/0:0); NAD; NADH; PA(16:0/20:1(11Z)); Phosphate; TG(16:0/20:1(11Z)/18:3(9Z,12Z,15Z)); Water; α-Linolenoyl-CoA

Reactions among these elements
1. Dihydroxyacetone phosphate + NADH => Glycerol 3-phosphate + NAD; catalyst: Glycerol-3-phosphate dehydrogenase [NAD(+)], cytoplasmic (GPD1)
2. LysoPA(16:0/0:0) + Gondoyl-CoA => Coenzyme A + PA(16:0/20:1(11Z)); catalyst: 1-Acyl-sn-glycerol-3-phosphate acyltransferase (AGPAT1)
3. PA(16:0/20:1(11Z)) + Water => DG(16:0/20:1(11Z)/0:0) + Phosphate; catalyst: Phosphatidate phosphatase
4. DG(16:0/20:1(11Z)/0:0) + α-Linolenoyl-CoA => TG(16:0/20:1(11Z)/18:3(9Z,12Z,15Z)) + Coenzyme A; catalyst: Diacylglycerol O-acyltransferase

References
PMID 16305752, PMID 16276094, PMID 11860120, PMID 19393038, PMID 11827942, PMID 12077321

Pathway: De Novo Triacylglycerol Biosynthesis TG(16:0/20:1(11Z)/18:3(9Z,12Z,15Z)) (SMP0151934, PW153603)